AGORA2 Acinetobacter baumannii OIFC032: Aminosugar metabolism
Organism: Acinetobacter baumannii OIFC032
7 reactions and 7 genes.

reaction | equation | compartment | EC | gene rule | PMID
GF6PTA: Glutamine-Fructose-6-Phosphate Transaminase | D-Fructose 6-phosphate + L-glutamine -> D-Glucosamine 6-phosphate + L-glutamate | cytosol | 2.6.1.16 | 903890.3.488.peg | -
UAGDP: UDP-N-Acetylglucosamine Diphosphorylase | N-Acetyl-D-glucosamine 1-phosphate + H+ + UTP -> Diphosphate + UDP-N-acetyl-alpha-D-glucosamine(2-) | cytosol | 2.7.7.23 | 903890.3.487_5_4.peg | -
UAG2E: UDP-N-acetylglucosamine 2-epimerase | UDP-N-acetyl-alpha-D-glucosamine(2-) <-> UDP-N-acetyl-D-mannosamine | cytosol | 5.1.3.14 | ACIN5032_RS17005 | -
UAG2EMA: UDP-N-acetyl-D-glucosamine 2-epimerase (Hydrolysis) | H2O + UDP-N-acetyl-alpha-D-glucosamine(2-) <-> N-acetyl-D-mannosamine + H+ + UDP | cytosol | 3.2.1.183, 5.1.3.14, 5.1.3.7 | ACIN5032_RS17005 | -
UAG4E: UDP-N-Acetylglucosamine 4-Epimerase | UDP-N-acetyl-alpha-D-glucosamine(2-) <-> UDP-N-acetyl-D-galactosamine(2-) | cytosol | 5.1.3.7 | ACIN5032_RS14480 or ACIN5032_RS21980 | -
UAGAAT: UDP-N-acetylglucosamine acyltransferase | (R)-3-Hydroxytetradecanoyl-[acyl-carrier protein] + UDP-N-acetyl-alpha-D-glucosamine(2-) <-> acyl carrier protein + UDP-3-O-(3-hydroxytetradecanoyl)-N-acetylglucosamine | cytosol | 2.3.1.129 | ACIN5032_RS14360 | -
UAGCVT_r: UDP-N-acetylglucosamine 1-carboxyvinyltransferase (EC 2.5.1.7) | Phosphoenolpyruvate + UDP-N-acetyl-alpha-D-glucosamine(2-) <-> phosphate + UDP-N-acetyl-3-O-(1-carboxyvinyl)-D-glucosamine | cytosol | 2.5.1.7 | ACIN5032_RS07590 | -

Genes: 903890.3.488.peg, ACIN5032_RS17005, ACIN5032_RS14480, ACIN5032_RS21980, ACIN5032_RS14360, ACIN5032_RS07590, 903890.3.487_5_4.peg